Quinol and Quinone Biosynthesis in Streptomyces coelicolor A3(2)
Subsystem of scoGEM, a genome-scale metabolic model of Streptomyces coelicolor A3(2). It holds 2 reactions and 1 gene.
The model file names no subsystems; reactions are grouped by the subsystem or pathway that their identifiers have in BiGG, VMH, KEGG or MetaCyc, so a group may be only a fragment of its pathway.

1. Aminodeoxyfutalosine nucleosidase (ADXFUTNS)
   6-amino-6-deoxyfutalosine + H2O → Adenine + de-Hypoxanthine futalosine + H+  (cytoplasm)

2. Dehypoxanthine futalosine:S-adenosyl-L-methionine oxidoreductase (DXFUTOR)
   S-Adenosyl-L-methionine + de-Hypoxanthine futalosine → Cyclic de-hypoxanthine futalosine + 5'-Deoxyadenosine + H+ + L-Methionine  (cytoplasm)
   Genes: SCD16A.33c [SCO4550]